# Carbon metabolism - Halomonas profundus
KEGG pathway hpro01200
Organism: Halomonas profundus (Prokaryotes > Bacteria > other Gammaproteobacteria > Halomonas)
Projected from a reference pathway through KEGG orthologs, so not all of it need apply to this organism.
Class: Pathway map

Carbon metabolism is the most basic aspect of life. This map presents an overall view of central carbon metabolism, where the number of carbons is shown for each compound denoted by a circle, excluding a cofactor (CoA, CoM, THF, or THMPT) that is replaced by an asterisk. The map contains carbon utilization pathways of glycolysis (map00010), pentose phosphate pathway (map00030), and citrate cycle (map00020), and six known carbon fixation pathways (map00710 and map00720) as well as some pathways of methane metabolism (map00680). The six carbon fixation pathways are: (1) reductive pentose phosphate cycle (Calvin cycle) in plants and cyanobacteria that perform oxygenic photosynthesis, (2) reductive citrate cycle in photosynthetic green sulfur bacteria and some chemolithoautotrophs, (3) 3-hydroxypropionate bi-cycle in photosynthetic green nonsulfur bacteria, two variants of 4-hydroxybutyrate pathways in Crenarchaeota called (4) hydroxypropionate-hydroxybutyrate cycle and (5) dicarboxylate-hydroxybutyrate cycle, and (6) reductive acetyl-CoA pathway in methanogenic bacteria.

Glycolysis (Embden-Meyerhof pathway), glucose => pyruvate (module M00001, complete in this genome)
(1) alpha-D-Glucose => alpha-D-Glucose 6-phosphate. ATP + alpha-D-Glucose <=> ADP + alpha-D-Glucose 6-phosphate (R01786, EC 2.7.1.2). Catalysed by glucokinase: glk (LMS44_13590).
(2) alpha-D-Glucose 6-phosphate <=> D-Fructose 6-phosphate (R13199, EC 5.3.1.9). Catalysed by glucose-6-phosphate isomerase: pgi (LMS44_08225), pgi (LMS44_13785).
(3) D-Fructose 6-phosphate => D-Fructose 1,6-bisphosphate. ATP + D-Fructose 6-phosphate <=> ADP + D-Fructose 1,6-bisphosphate (R00756, EC 2.7.1.11). Catalysed by ATP-dependent phosphofructokinase / diphosphate-dependent phosphofructokinase: LMS44_10140.
(4) D-Fructose 1,6-bisphosphate <=> Glycerone phosphate + D-Glyceraldehyde 3-phosphate (R01068, EC 4.1.2.13). Catalysed by fructose-bisphosphate aldolase, class II: fba (LMS44_00265); fructose-bisphosphate aldolase, class I: LMS44_19860.
(5) Glycerone phosphate <=> D-Glyceraldehyde 3-phosphate. D-Glyceraldehyde 3-phosphate <=> Glycerone phosphate (R01015, EC 5.3.1.1). Catalysed by triosephosphate isomerase (TIM): tpiA (LMS44_01775).
(6) D-Glyceraldehyde 3-phosphate <=> 3-Phospho-D-glyceroyl phosphate. D-Glyceraldehyde 3-phosphate + Orthophosphate + NAD+ <=> 3-Phospho-D-glyceroyl phosphate + NADH + H+ (R01061, EC 1.2.1.12). Catalysed by glyceraldehyde 3-phosphate dehydrogenase (phosphorylating): LMS44_12890, gap (LMS44_13750).
(7) 3-Phospho-D-glyceroyl phosphate <=> 3-Phospho-D-glycerate. ATP + 3-Phospho-D-glycerate <=> ADP + 3-Phospho-D-glyceroyl phosphate (R01512, EC 2.7.2.3). Catalysed by phosphoglycerate kinase: LMS44_00270.
(8) 3-Phospho-D-glycerate <=> 2-Phospho-D-glycerate. 2-Phospho-D-glycerate <=> 3-Phospho-D-glycerate (R01518, EC 5.4.2.11, 5.4.2.12). Catalysed by 2,3-bisphosphoglycerate-dependent phosphoglycerate mutase: LMS44_07875; 2,3-bisphosphoglycerate-independent phosphoglycerate mutase: gpmI (LMS44_00160).
(9) 2-Phospho-D-glycerate <=> Phosphoenolpyruvate. 2-Phospho-D-glycerate <=> Phosphoenolpyruvate + H2O (R00658, EC 4.2.1.11). Catalysed by enolase 1/2/3: eno (LMS44_03500).
(10) Phosphoenolpyruvate => Pyruvate. ATP + Pyruvate <=> ADP + Phosphoenolpyruvate (R00200, EC 2.7.1.40). Catalysed by pyruvate kinase: pyk (LMS44_13755), pyk (LMS44_17275).

Citrate cycle (TCA cycle, Krebs cycle) (module M00009, complete in this genome)
(1) Acetyl-CoA + Oxaloacetate <=> Citrate. Citrate + CoA <=> Acetyl-CoA + H2O + Oxaloacetate (R00351, EC 2.3.3.1, 2.3.3.5). Catalysed by citrate synthase: gltA (LMS44_06355); 2-methylcitrate synthase: prpC (LMS44_14445).
(2) Citrate => Isocitrate. Citrate <=> cis-Aconitate + H2O (R01325, EC 4.2.1.3). Catalysed by aconitate hydratase 2 / 2-methylisocitrate dehydratase: acnB (LMS44_12360); aconitate hydratase A / 2-methylisocitrate dehydratase: acnA (LMS44_18635). Then: Isocitrate <=> cis-Aconitate + H2O (R01900, EC 4.2.1.3). Catalysed by aconitate hydratase 2 / 2-methylisocitrate dehydratase: acnB; aconitate hydratase A / 2-methylisocitrate dehydratase: acnA. Alternatively: Citrate <=> Isocitrate (R01324, EC 4.2.1.3). Catalysed by aconitate hydratase 2 / 2-methylisocitrate dehydratase: acnB; aconitate hydratase A / 2-methylisocitrate dehydratase: acnA.
(3) Isocitrate => 2-Oxoglutarate. Isocitrate + NADP+ <=> Oxalosuccinate + NADPH + H+ (R01899, EC 1.1.1.42). Catalysed by isocitrate dehydrogenase: LMS44_06625. Then: Oxalosuccinate <=> 2-Oxoglutarate + CO2 (R00268, EC 1.1.1.42). Catalysed by isocitrate dehydrogenase: LMS44_06625. Alternatively: Isocitrate + NADP+ <=> 2-Oxoglutarate + CO2 + NADPH + H+ (R00267, EC 1.1.1.42). Catalysed by isocitrate dehydrogenase: LMS44_06625. Alternatively: Isocitrate + NAD+ <=> 2-Oxoglutarate + CO2 + NADH + H+ (R00709, EC 1.1.1.41). Catalysed by isocitrate dehydrogenase (NAD+): LMS44_16875.
(4) 2-Oxoglutarate + Enzyme N6-(lipoyl)lysine => [Dihydrolipoyllysine-residue succinyltransferase] S-succinyldihydrolipoyllysine. 2-Oxoglutarate + Thiamin diphosphate <=> 3-Carboxy-1-hydroxypropyl-ThPP + CO2 (R00621, EC 1.2.4.2). Catalysed by 2-oxoglutarate dehydrogenase E1 component: LMS44_06380. Then: 3-Carboxy-1-hydroxypropyl-ThPP + Enzyme N6-(lipoyl)lysine <=> [Dihydrolipoyllysine-residue succinyltransferase] S-succinyldihydrolipoyllysine + Thiamin diphosphate (R03316, EC 1.2.4.2). Catalysed by 2-oxoglutarate dehydrogenase E1 component: LMS44_06380. Alternatively: 2-Oxoglutarate + Enzyme N6-(lipoyl)lysine <=> [Dihydrolipoyllysine-residue succinyltransferase] S-succinyldihydrolipoyllysine + CO2 (R01700, EC 1.2.4.2). Catalysed by 2-oxoglutarate dehydrogenase E1 component: LMS44_06380.
(5) [Dihydrolipoyllysine-residue succinyltransferase] S-succinyldihydrolipoyllysine => Succinyl-CoA + Enzyme N6-(dihydrolipoyl)lysine. Succinyl-CoA + Enzyme N6-(dihydrolipoyl)lysine <=> CoA + [Dihydrolipoyllysine-residue succinyltransferase] S-succinyldihydrolipoyllysine (R02570, EC 2.3.1.61). Catalysed by 2-oxoglutarate dehydrogenase E2 component (dihydrolipoamide succinyltransferase): odhB (LMS44_06385).
(6) Enzyme N6-(dihydrolipoyl)lysine => Enzyme N6-(lipoyl)lysine. Enzyme N6-(dihydrolipoyl)lysine + NAD+ <=> Enzyme N6-(lipoyl)lysine + NADH + H+ (R07618, EC 1.8.1.4). Catalysed by dihydrolipoyl dehydrogenase: lpdA (LMS44_06390).
(7) Succinyl-CoA <=> Succinate. ATP + Succinate + CoA <=> ADP + Orthophosphate + Succinyl-CoA (R00405, EC 6.2.1.5). Catalysed by succinyl-CoA synthetase alpha subunit: sucD (LMS44_06400); succinyl-CoA synthetase beta subunit: sucC (LMS44_06395).
(8) Succinate <=> Fumarate. Quinone + Succinate <=> Hydroquinone + Fumarate (R02164, EC 1.3.5.1). Catalysed by succinate dehydrogenase flavoprotein subunit: sdhA (LMS44_06370); succinate dehydrogenase iron-sulfur subunit: LMS44_06375; succinate dehydrogenase cytochrome b subunit: sdhC (LMS44_06360); succinate dehydrogenase membrane anchor subunit: sdhD (LMS44_06365); succinate dehydrogenase flavoprotein subunit: frdA (LMS44_19975); succinate dehydrogenase iron-sulfur subunit: LMS44_19970; succinate dehydrogenase subunit C: LMS44_19965; succinate dehydrogenase subunit D: LMS44_19960.
(9) Fumarate <=> (S)-Malate. (S)-Malate <=> Fumarate + H2O (R01082, EC 4.2.1.2). Catalysed by fumarate hydratase, class I: LMS44_11180; fumarate hydratase, class II: LMS44_12515.
(10) (S)-Malate <=> Oxaloacetate. (S)-Malate + NAD+ <=> Oxaloacetate + NADH + H+ (R00342, EC 1.1.1.37). Catalysed by malate dehydrogenase: LMS44_07370.

Methylcitrate cycle (module M00982, complete in this genome)
(1) Oxaloacetate + Propanoyl-CoA <=> 2-Methylcitrate. 2-Methylcitrate + CoA <=> Propanoyl-CoA + Oxaloacetate + H2O (R00931, EC 2.3.3.5). Catalysed by 2-methylcitrate synthase: prpC.
(2) 2-Methylcitrate => 2-Methyl-trans-aconitate. 2-Methylcitrate <=> 2-Methyl-trans-aconitate + H2O (R11263, EC 4.2.1.117). Catalysed by 2-methylcitrate dehydratase (2-methyl-trans-aconitate forming): acnD (LMS44_14440).
(3) 2-Methyl-trans-aconitate <=> (Z)-But-2-ene-1,2,3-tricarboxylate (R11264, EC 5.3.3.-). Catalysed by 2-methylaconitate isomerase: prpF (LMS44_14435).
* Alternative to steps 2-3: 2-Methylcitrate => (Z)-But-2-ene-1,2,3-tricarboxylate. 2-Methylcitrate <=> (Z)-But-2-ene-1,2,3-tricarboxylate + H2O (R04424, EC 4.2.1.79). Catalysed by 2-methylcitrate dehydratase: prpD (LMS44_14430).
(4) (Z)-But-2-ene-1,2,3-tricarboxylate <=> (2S,3R)-3-Hydroxybutane-1,2,3-tricarboxylate. (2S,3R)-3-Hydroxybutane-1,2,3-tricarboxylate <=> (Z)-But-2-ene-1,2,3-tricarboxylate + H2O (R04425, EC 4.2.1.99). Catalysed by aconitate hydratase 2 / 2-methylisocitrate dehydratase: acnB; aconitate hydratase A / 2-methylisocitrate dehydratase: acnA.
(5) (2S,3R)-3-Hydroxybutane-1,2,3-tricarboxylate <=> Succinate. (2S,3R)-3-Hydroxybutane-1,2,3-tricarboxylate <=> Pyruvate + Succinate (R00409, EC 4.1.3.30). Catalysed by isocitrate/methylisocitrate lyase: LMS44_06585; methylisocitrate lyase: prpB (LMS44_14450).
(6) Succinate <=> Fumarate. Reaction R02164 (sdhA, LMS44_06375, sdhC, sdhD, frdA, LMS44_19970, LMS44_19965, LMS44_19960), as in step 8 of module M00009.
(7) Fumarate <=> (S)-Malate. Reaction R01082 (LMS44_11180, LMS44_12515), as in step 9 of module M00009.
(8) (S)-Malate <=> Oxaloacetate. Reaction R00342 (LMS44_07370), as in step 10 of module M00009.

Pentose phosphate pathway, non-oxidative phase, fructose-6P => ribose-5P (module M00007, complete in this genome)
(1) D-Fructose 6-phosphate + D-Glyceraldehyde 3-phosphate <=> D-Erythrose 4-phosphate + D-Xylulose 5-phosphate (R01067, EC 2.2.1.1). Catalysed by transketolase: tkt (LMS44_00290), tkt (LMS44_16235).
(2) D-Erythrose 4-phosphate + D-Fructose 6-phosphate <=> Sedoheptulose 7-phosphate + D-Glyceraldehyde 3-phosphate. Sedoheptulose 7-phosphate + D-Glyceraldehyde 3-phosphate <=> D-Erythrose 4-phosphate + D-Fructose 6-phosphate (R08575, EC 2.2.1.2). Catalysed by transaldolase: tal (LMS44_06255), tal (LMS44_11690), tal (LMS44_16230).
(3) Sedoheptulose 7-phosphate + D-Glyceraldehyde 3-phosphate <=> D-Ribose 5-phosphate + D-Xylulose 5-phosphate (R01641, EC 2.2.1.1). Catalysed by transketolase: tkt.
(4) D-Xylulose 5-phosphate <=> D-Ribulose 5-phosphate. D-Ribulose 5-phosphate <=> D-Xylulose 5-phosphate (R01529, EC 5.1.3.1). Catalysed by ribulose-phosphate 3-epimerase: rpe (LMS44_14540).
(5) D-Ribulose 5-phosphate <=> D-Ribose 5-phosphate. D-Ribose 5-phosphate <=> D-Ribulose 5-phosphate (R01056, EC 5.3.1.6). Catalysed by ribose 5-phosphate isomerase A: rpiA (LMS44_00105); ribose 5-phosphate isomerase B: LMS44_16225.

Glyoxylate cycle (module M00012, complete in this genome)
(1) Acetyl-CoA + Oxaloacetate <=> Citrate. Reaction R00351 (gltA, prpC), as in step 1 of module M00009.
(2) Citrate => cis-Aconitate. Reaction R01325 (acnB, acnA), as in step 2 of module M00009.
(3) cis-Aconitate => Isocitrate. Reaction R01900 (acnB, acnA), as in step 2 of module M00009.
(4) Isocitrate => Glyoxylate. Isocitrate <=> Succinate + Glyoxylate (R00479, EC 4.1.3.1). Catalysed by isocitrate/methylisocitrate lyase: LMS44_06585.
(5) Acetyl-CoA + Glyoxylate <=> (S)-Malate. (S)-Malate + CoA <=> Acetyl-CoA + H2O + Glyoxylate (R00472, EC 2.3.3.9). Catalysed by malate synthase: LMS44_22495.
(6) (S)-Malate <=> Oxaloacetate. Reaction R00342 (LMS44_07370), as in step 10 of module M00009.

Entner-Doudoroff pathway, glucose-6P => glyceraldehyde-3P + pyruvate (module M00008, complete in this genome)
(1) beta-D-Glucose 6-phosphate => D-Glucono-1,5-lactone 6-phosphate. beta-D-Glucose 6-phosphate + NADP+ <=> D-Glucono-1,5-lactone 6-phosphate + NADPH + H+ (R02736, EC 1.1.1.363, 1.1.1.49). Catalysed by glucose-6-phosphate 1-dehydrogenase: zwf (LMS44_13645).
(2) D-Glucono-1,5-lactone 6-phosphate => 6-Phospho-D-gluconate. D-Glucono-1,5-lactone 6-phosphate + H2O <=> 6-Phospho-D-gluconate (R02035, EC 3.1.1.31). Catalysed by 6-phosphogluconolactonase: pgl (LMS44_13640).
(3) 6-Phospho-D-gluconate => 2-Dehydro-3-deoxy-6-phospho-D-gluconate. 6-Phospho-D-gluconate <=> 2-Dehydro-3-deoxy-6-phospho-D-gluconate + H2O (R02036, EC 4.2.1.12). Catalysed by phosphogluconate dehydratase: edd (LMS44_13585).
(4) 2-Dehydro-3-deoxy-6-phospho-D-gluconate <=> D-Glyceraldehyde 3-phosphate + Pyruvate (R05605, EC 4.1.2.14). Catalysed by 2-dehydro-3-deoxyphosphogluconate aldolase / (4S)-4-hydroxy-2-oxoglutarate aldolase: LMS44_13635.

Glycine cleavage system (module M00621, complete in this genome)
(1) Glycine + Lipoylprotein <=> [Protein]-S8-aminomethyldihydrolipoyllysine + CO2 (R03425, EC 1.4.4.2). Catalysed by glycine cleavage system P protein (glycine dehydrogenase): gcvP (LMS44_11005).
(2) [Protein]-S8-aminomethyldihydrolipoyllysine + Tetrahydrofolate <=> Dihydrolipoylprotein + 5,10-Methylenetetrahydrofolate + Ammonia (R04125, EC 2.1.2.10). Catalysed by glycine cleavage system T protein (aminomethyltransferase): gcvT (LMS44_11020).
(3) Dihydrolipoylprotein => Lipoylprotein. Dihydrolipoylprotein + NAD+ <=> Lipoylprotein + NADH + H+ (R03815, EC 1.8.1.4). Catalysed by dihydrolipoyl dehydrogenase: lpdA.
(4) From the substrate of step 2: Glycine + Tetrahydrofolate => Ammonia + 5,10-Methylenetetrahydrofolate. Glycine + Tetrahydrofolate + NAD+ <=> 5,10-Methylenetetrahydrofolate + Ammonia + CO2 + NADH + H+ (R01221, EC 1.4.1.27). Catalysed by glycine cleavage system P protein (glycine dehydrogenase): gcvP; dihydrolipoyl dehydrogenase: lpdA; glycine cleavage system T protein (aminomethyltransferase): gcvT; glycine cleavage system H protein: gcvH (LMS44_11010).

Serine biosynthesis, glycerate-3P => serine (module M00020, complete in this genome)
(1) 3-Phospho-D-glycerate => 3-Phosphonooxypyruvate. 3-Phospho-D-glycerate + NAD+ <=> 3-Phosphonooxypyruvate + NADH + H+ (R01513, EC 1.1.1.95). Catalysed by D-3-phosphoglycerate dehydrogenase / 2-oxoglutarate reductase: LMS44_15840, LMS44_21625, serA (LMS44_22225).
(2) 3-Phosphonooxypyruvate => O-Phospho-L-serine. O-Phospho-L-serine + 2-Oxoglutarate <=> 3-Phosphonooxypyruvate + L-Glutamate (R04173, EC 2.6.1.52). Catalysed by phosphoserine aminotransferase: serC (LMS44_10265).
(3) O-Phospho-L-serine => L-Serine. O-Phospho-L-serine + H2O <=> L-Serine + Orthophosphate (R00582, EC 3.1.3.3). Catalysed by phosphoserine phosphatase: serB (LMS44_08245).

Phosphate acetyltransferase-acetate kinase pathway, acetyl-CoA => acetate (module M00579, complete in this genome)
(1) Acetyl-CoA <=> Acetyl phosphate. Acetyl-CoA + Orthophosphate <=> CoA + Acetyl phosphate (R00230, EC 2.3.1.8). Catalysed by phosphate acetyltransferase: pta (LMS44_05545).
(2) Acetyl phosphate <=> Acetate. ATP + Acetate <=> ADP + Acetyl phosphate (R00315, EC 2.7.2.1). Catalysed by acetate kinase: LMS44_05550.

Reductive pentose phosphate cycle (Calvin cycle) (module M00165, partly present)
(1) CO2 + D-Ribulose 1,5-bisphosphate => 3-Phospho-D-glycerate. Reaction R00024. No gene is listed for this step.
(2) 3-Phospho-D-glycerate <=> 3-Phospho-D-glyceroyl phosphate. Reaction R01512 (LMS44_00270), as in step 7 of module M00001.
(3) 3-Phospho-D-glyceroyl phosphate <=> D-Glyceraldehyde 3-phosphate. Reaction R01061 (LMS44_12890, gap), as in step 6 of module M00001.
(4) D-Glyceraldehyde 3-phosphate <=> Glycerone phosphate. Reaction R01015 (tpiA), as in step 5 of module M00001.
(5) D-Glyceraldehyde 3-phosphate + Glycerone phosphate <=> D-Fructose 1,6-bisphosphate. Reaction R01068 (fba, LMS44_19860), as in step 4 of module M00001.
(6) D-Fructose 1,6-bisphosphate => D-Fructose 6-phosphate. Reaction R00762. No gene is listed for this step.
(7) D-Fructose 6-phosphate + D-Glyceraldehyde 3-phosphate <=> D-Erythrose 4-phosphate + D-Xylulose 5-phosphate. Reaction R01067 (tkt), as in step 1 of module M00007.
(8) D-Erythrose 4-phosphate + Glycerone phosphate => Sedoheptulose 1,7-bisphosphate. Sedoheptulose 1,7-bisphosphate <=> Glycerone phosphate + D-Erythrose 4-phosphate (R01829, EC 4.1.2.13). Catalysed by fructose-bisphosphate aldolase, class II: fba; fructose-bisphosphate aldolase, class I: LMS44_19860.
(9) From the product of step 7: D-Erythrose 4-phosphate + D-Fructose 6-phosphate <=> Sedoheptulose 7-phosphate + D-Glyceraldehyde 3-phosphate. Reaction R08575 (tal), as in step 2 of module M00007.
(10) From the product of step 8: Sedoheptulose 1,7-bisphosphate => Sedoheptulose 7-phosphate. Reaction R01845. No gene is listed for this step.
(11) Sedoheptulose 7-phosphate + D-Glyceraldehyde 3-phosphate <=> D-Ribose 5-phosphate + D-Xylulose 5-phosphate. Reaction R01641 (tkt), as in step 3 of module M00007.
(12) D-Ribose 5-phosphate <=> D-Ribulose 5-phosphate. Reaction R01056 (rpiA, LMS44_16225), as in step 5 of module M00007.
(13) From the product of step 11: D-Xylulose 5-phosphate <=> D-Ribulose 5-phosphate. Reaction R01529 (rpe), as in step 4 of module M00007.
(14) D-Ribulose 5-phosphate => D-Ribulose 1,5-bisphosphate. ATP + D-Ribulose 5-phosphate <=> ADP + D-Ribulose 1,5-bisphosphate (R01523, EC 2.7.1.19). Catalysed by phosphoribulokinase: LMS44_14875.

Formaldehyde assimilation, serine pathway (module M00346, partly present)
(1) Glycine => L-Serine. 5,10-Methylenetetrahydrofolate + Glycine + H2O <=> Tetrahydrofolate + L-Serine (R00945, EC 2.1.2.1). Catalysed by glycine hydroxymethyltransferase: LMS44_06930, LMS44_21000.
(2) L-Serine => Hydroxypyruvate. Reaction R00588. No gene is listed for this step.
(3) Hydroxypyruvate => D-Glycerate. D-Glycerate + NAD+ <=> Hydroxypyruvate + NADH + H+ (R01388, EC 1.1.1.29). Catalysed by glycerate dehydrogenase: LMS44_11210.
(4) D-Glycerate => 2-Phospho-D-glycerate. Reaction R08572. No gene is listed for this step.
(5) 2-Phospho-D-glycerate <=> Phosphoenolpyruvate. Reaction R00658 (eno), as in step 9 of module M00001.
(6) Phosphoenolpyruvate => Oxaloacetate. Orthophosphate + Oxaloacetate <=> H2O + Phosphoenolpyruvate + CO2 (R00345, EC 4.1.1.31). Catalysed by phosphoenolpyruvate carboxylase: ppc (LMS44_09230).
(7) Oxaloacetate <=> (S)-Malate. Reaction R00342 (LMS44_07370), as in step 10 of module M00009.
(8) (S)-Malate => L-Malyl-CoA. Reaction R01256. No gene is listed for this step.
(9) L-Malyl-CoA <=> Glyoxylate. Reaction R00473. No gene is listed for this step.
(10) Glyoxylate => Glycine. Reaction R00588. No gene is listed for this step.

Further reactions
* Acetyl-CoA => Malonyl-CoA. ATP + Acetyl-CoA + HCO3- <=> ADP + Orthophosphate + Malonyl-CoA (R00742, EC 6.4.1.2). Catalysed by acetyl-CoA carboxylase, biotin carboxylase subunit: accC (LMS44_10115); acetyl-CoA carboxylase carboxyl transferase subunit alpha: accA (LMS44_02455); acetyl-CoA carboxylase carboxyl transferase subunit beta: accD (LMS44_12630); acetyl-CoA carboxylase biotin carboxyl carrier protein: accB (LMS44_10120).
* 3-Hydroxypropionyl-CoA => Propenoyl-CoA. 3-Hydroxypropionyl-CoA <=> Propenoyl-CoA + H2O (R03045, EC 4.2.1.17). Catalysed by 3-hydroxyacyl-CoA dehydrogenase / enoyl-CoA hydratase / 3-hydroxybutyryl-CoA epimerase / enoyl-CoA isomerase: fadB (LMS44_14045).
* Crotonoyl-CoA <=> (S)-3-Hydroxybutanoyl-CoA. (S)-3-Hydroxybutanoyl-CoA <=> Crotonoyl-CoA + H2O (R03026, EC 4.2.1.150, 4.2.1.17). Catalysed by short-chain-enoyl-CoA hydratase: LMS44_06080; 3-hydroxyacyl-CoA dehydrogenase / enoyl-CoA hydratase / 3-hydroxybutyryl-CoA epimerase / enoyl-CoA isomerase: fadB.
* (S)-3-Hydroxybutanoyl-CoA <=> Acetoacetyl-CoA. (S)-3-Hydroxybutanoyl-CoA + NAD+ <=> Acetoacetyl-CoA + NADH + H+ (R01975, EC 1.1.1.35). Catalysed by 3-hydroxyacyl-CoA dehydrogenase / enoyl-CoA hydratase / 3-hydroxybutyryl-CoA epimerase / enoyl-CoA isomerase: fadB; 3-hydroxyacyl-CoA dehydrogenase: LMS44_11900.
* Acetoacetyl-CoA <=> Acetyl-CoA. 2 Acetyl-CoA <=> CoA + Acetoacetyl-CoA (R00238, EC 2.3.1.9). Catalysed by acetyl-CoA C-acetyltransferase: LMS44_01860, LMS44_10410, bktB (LMS44_14085), LMS44_14185, LMS44_23195.
* Pyruvate => Phosphoenolpyruvate. ATP + Pyruvate + H2O <=> AMP + Phosphoenolpyruvate + Orthophosphate (R00199, EC 2.7.9.2). Catalysed by pyruvate, water dikinase: ppsA (LMS44_12380).
* Acetoacetyl-CoA <=> (R)-3-Hydroxybutanoyl-CoA. (R)-3-Hydroxybutanoyl-CoA + NADP+ <=> Acetoacetyl-CoA + NADPH + H+ (R01977, EC 1.1.1.36). Catalysed by acetoacetyl-CoA reductase: phbB (LMS44_02070).
* Hydrogen peroxide => Oxygen. 2 Hydrogen peroxide <=> Oxygen + 2 H2O (R00009, EC 1.11.1.6). Catalysed by catalase: LMS44_06315.
* beta-D-Glucose 6-phosphate => D-Glucono-1,5-lactone 6-phosphate. beta-D-Glucose 6-phosphate + NAD+ <=> D-Glucono-1,5-lactone 6-phosphate + NADH + H+ (R10907, EC 1.1.1.363). Catalysed by glucose-6-phosphate 1-dehydrogenase: zwf.
* (S)-Malate <=> Pyruvate. (S)-Malate + NAD+ <=> Pyruvate + CO2 + NADH + H+ (R00214, EC 1.1.1.38). Catalysed by malate dehydrogenase (oxaloacetate-decarboxylating): LMS44_18640.
* Acetate => Acetyl-CoA. ATP + Acetate + CoA <=> AMP + Diphosphate + Acetyl-CoA (R00235, EC 6.2.1.1). Catalysed by acetyl-CoA synthetase: LMS44_14175, acs (LMS44_17585).
* 10-Formyltetrahydrofolate => 5,10-Methenyltetrahydrofolate. 5,10-Methenyltetrahydrofolate + H2O <=> 10-Formyltetrahydrofolate + H+ (R01655, EC 3.5.4.9). Catalysed by methylenetetrahydrofolate dehydrogenase (NADP+) / methenyltetrahydrofolate cyclohydrolase: folD (LMS44_11095).
* 5,10-Methenyltetrahydrofolate => 5,10-Methylenetetrahydrofolate. 5,10-Methylenetetrahydrofolate + NADP+ <=> 5,10-Methenyltetrahydrofolate + NADPH (R01220, EC 1.5.1.5). Catalysed by methylenetetrahydrofolate dehydrogenase (NADP+) / methenyltetrahydrofolate cyclohydrolase: folD.
* 5,10-Methylenetetrahydrofolate => 5-Methyltetrahydrofolate. 5-Methyltetrahydrofolate + NAD+ <=> 5,10-Methylenetetrahydrofolate + NADH + H+ (R07168, EC 1.5.1.54). Catalysed by methylenetetrahydrofolate reductase (NADH): metF (LMS44_00310).
* 3-Oxopropanoate => Acetyl-CoA. 3-Oxopropanoate + CoA + NAD+ <=> Acetyl-CoA + CO2 + NADH + H+ (R00705, EC 1.2.1.18, 1.2.1.27). Catalysed by malonate-semialdehyde dehydrogenase (acetylating) / methylmalonate-semialdehyde dehydrogenase: LMS44_15890, LMS44_16330, LMS44_19910, LMS44_20485.
* 3-Oxopropanoate => Acetyl-CoA. 3-Oxopropanoate + CoA + NADP+ <=> Acetyl-CoA + CO2 + NADPH + H+ (R00706, EC 1.2.1.18). Catalysed by malonate-semialdehyde dehydrogenase (acetylating) / methylmalonate-semialdehyde dehydrogenase: LMS44_15890, LMS44_16330, LMS44_19910, LMS44_20485.
* Oxaloacetate => Phosphoenolpyruvate. ATP + Oxaloacetate <=> ADP + Phosphoenolpyruvate + CO2 (R00341, EC 4.1.1.49). Catalysed by phosphoenolpyruvate carboxykinase (ATP): LMS44_07245.
* (S)-Malate <=> Pyruvate + CO2. (S)-Malate + NADP+ <=> Pyruvate + CO2 + NADPH + H+ (R00216, EC 1.1.1.40). Catalysed by malate dehydrogenase (oxaloacetate-decarboxylating)(NADP+): LMS44_17745.
* L-Serine => O-Acetyl-L-serine. L-Serine + Acetyl-CoA <=> O-Acetyl-L-serine + CoA (R00586, EC 2.3.1.30). Catalysed by serine O-acetyltransferase: cysE (LMS44_03090).
* D-Ribose 5-phosphate <=> 5-Phospho-alpha-D-ribose 1-diphosphate. ATP + D-Ribose 5-phosphate <=> AMP + 5-Phospho-alpha-D-ribose 1-diphosphate (R01049, EC 2.7.6.1). Catalysed by ribose-phosphate pyrophosphokinase: LMS44_15695.
* Pyruvate => Acetyl-CoA. Pyruvate + CoA + NAD+ <=> Acetyl-CoA + CO2 + NADH + H+ (R00209, EC 1.2.1.104). Catalysed by pyruvate dehydrogenase E1 component: aceE (LMS44_17625); dihydrolipoyl dehydrogenase: lpdA; pyruvate dehydrogenase E2 component (dihydrolipoyllysine-residue acetyltransferase): aceF (LMS44_17620).
* Succinate semialdehyde <=> 4-Hydroxybutanoic acid. 4-Hydroxybutanoic acid + NAD+ <=> Succinate semialdehyde + NADH + H+ (R01644, EC 1.1.1.61). Catalysed by 4-hydroxybutyrate dehydrogenase: LMS44_02965, LMS44_19180.
* Crotonoyl-CoA => Butanoyl-CoA. Butanoyl-CoA + NAD+ <=> Crotonoyl-CoA + NADH + H+ (R01171, EC 1.3.1.44). Catalysed by enoyl-[acyl-carrier protein] reductase / trans-2-enoyl-CoA reductase (NAD+): LMS44_16100.
* (S)-3-Hydroxybutanoyl-CoA <=> Acetoacetyl-CoA. (S)-3-Hydroxybutanoyl-CoA + NADP+ <=> Acetoacetyl-CoA + NADPH + H+ (R01976, EC 1.1.1.157). Catalysed by 3-hydroxybutyryl-CoA dehydrogenase: LMS44_06075, LMS44_11955, LMS44_23010.
* 2-Oxoglutarate => Succinyl-CoA. 2-Oxoglutarate + CoA + NAD+ <=> Succinyl-CoA + CO2 + NADH + H+ (R08549, EC 1.2.1.105). Catalysed by 2-oxoglutarate dehydrogenase E1 component: LMS44_06380; dihydrolipoyl dehydrogenase: lpdA; 2-oxoglutarate dehydrogenase E2 component (dihydrolipoamide succinyltransferase): odhB.
* alpha-D-Glucose 6-phosphate <=> beta-D-Fructose 6-phosphate (R02740, EC 5.3.1.9). Catalysed by glucose-6-phosphate isomerase: pgi.
* L-Serine => Ammonia + Pyruvate. L-Serine <=> Pyruvate + Ammonia (R00220, EC 4.3.1.17, 4.3.1.19). Catalysed by L-serine dehydratase: LMS44_16630, LMS44_20970; threonine dehydratase: ilvA (LMS44_00110).
* Formate => CO2. Formate + NAD+ <=> H+ + CO2 + NADH (R00519, EC 1.17.1.9). Catalysed by formate dehydrogenase major subunit: LMS44_19640, fdhF (LMS44_21025), fdhF (LMS44_21970); formate dehydrogenase iron-sulfur subunit: fdh3B (LMS44_19635), LMS44_21965; formate dehydrogenase subunit delta: LMS44_21980; formate dehydrogenase subunit gamma: LMS44_19630; formate dehydrogenase beta subunit: LMS44_21030.
* D-Gluconic acid => 6-Phospho-D-gluconate. ATP + D-Gluconic acid <=> ADP + 6-Phospho-D-gluconate (R01737, EC 2.7.1.12). Catalysed by gluconokinase: LMS44_06150.
* Formaldehyde => Formate. S-Formylglutathione + H2O <=> Formate + Glutathione (R00527, EC 3.1.2.12). Catalysed by S-formylglutathione hydrolase: fghA (LMS44_16610).
* Formaldehyde => Formate. Formaldehyde + NAD+ + H2O <=> Formate + NADH + H+ (R00604, EC 1.2.1.46). Catalysed by glutathione-independent formaldehyde dehydrogenase: fdhA (LMS44_21035).
* Formaldehyde => Formate. S-(Hydroxymethyl)glutathione + NAD+ <=> S-Formylglutathione + NADH + H+ (R06983, EC 1.1.1.284). Catalysed by S-(hydroxymethyl)glutathione dehydrogenase / alcohol dehydrogenase: LMS44_16615.
* D-Glucono-1,5-lactone => D-Gluconic acid. D-Glucono-1,5-lactone + H2O <=> D-Gluconic acid (R01519, EC 3.1.1.17). Catalysed by gluconolactonase: LMS44_15155, LMS44_21360, LMS44_21655.

Modules complete in this genome
* Serine biosynthesis, glycerate-3P => serine (M00020)
* Citrate cycle, first carbon oxidation, oxaloacetate => 2-oxoglutarate (M00010)
* Citrate cycle, second carbon oxidation, 2-oxoglutarate => oxaloacetate (M00011)
* Glyoxylate cycle (M00012)
* Glycolysis, core module involving three-carbon compounds (M00002)
* PRPP biosynthesis, ribose-5P => PRPP (M00005)
* Glycolysis (Embden-Meyerhof pathway), glucose => pyruvate (M00001)
* Pentose phosphate pathway, non-oxidative phase, fructose-6P => ribose-5P (M00007)
* Entner-Doudoroff pathway, glucose-6P => glyceraldehyde-3P + pyruvate (M00008)
* Citrate cycle (TCA cycle, Krebs cycle) (M00009)
* Glycine cleavage system (M00621)
* Phosphate acetyltransferase-acetate kinase pathway, acetyl-CoA => acetate (M00579)
* CAM (Crassulacean acid metabolism), dark (M00168)
* Pyruvate oxidation, pyruvate => acetyl-CoA (M00307)
* Methylcitrate cycle (M00982)
